One subsystem of Gut microbiome atlas model msp_0493, a genome-scale metabolic model of [Eubacterium] sp. CAG:603 & sp.  2789STDY5608818 (metagenomic species pangenome msp_0493): 18 reactions.
The model file names no subsystems; reactions are grouped by the subsystem or pathway that their identifiers have in BiGG, VMH, KEGG or MetaCyc, so a group may be only a fragment of its pathway.

reaction | equation | compartment | EC | gene rule | PMID
L-Tyrosine:tRNA(Tyr) ligase (AMP-forming) | ATP + H+ + L-Tyrosine + tRNA(Tyr) => PPi + AMP + L-Tyrosyl-tRNA(Tyr) | cytosol | 6.1.1.1 | - | -
L-Alanine:tRNA(Ala) ligase (AMP-forming) | ATP + L-Alanine + H+ + tRNA(Ala) => PPi + AMP + L-Alanyl-tRNA | cytosol | 6.1.1.7 | - | -
L-Arginine:tRNA(Arg) ligase (AMP-forming) | ATP + L-Arginine + H+ + tRNA(Arg) => PPi + AMP + L-Arginyl-tRNA | cytosol | 6.1.1.19 | - | -
L-Asparagine:tRNA(Asn) ligase (AMP-forming) | ATP + H+ + L-Asparagine + tRNA(Asn) => PPi + AMP + Asn-tRNA(Asn) | cytosol | 6.1.1.22 | - | -
L-Cysteine:tRNA(Cys) ligase (AMP-forming) | ATP + H+ + L-Cysteine + tRNA(Cys) => PPi + AMP + L-Cysteinyl-tRNA(Cys) | cytosol | 6.1.1.16 | - | -
L-Glutamine:tRNA(Gln) ligase (AMP-forming) | ATP + L-Glutamine + H+ + tRNA(Gln) => PPi + AMP + Gln-tRNA(Gln) | cytosol | 6.1.1.18 | - | -
Glycine:tRNA(Gly) ligase (AMP-forming) | ATP + Glycine + H+ + tRNA(Gly) => PPi + AMP + Glycyl-tRNA(Gly) | cytosol | 6.1.1.14 | - | -
L-Histidine:tRNA(His) ligase (AMP-forming) | ATP + H+ + L-Histidine + tRNA(His) => PPi + AMP + L-Histidyl-tRNA(His) | cytosol | 6.1.1.21 | - | -
L-Isoleucine:tRNA(Ile) ligase (AMP-forming) | ATP + H+ + L-Isoleucine + tRNA(Ile) => PPi + AMP + L-Isoleucyl-tRNA(Ile) | cytosol | 6.1.1.5 | - | -
L-Leucine:tRNA(Leu) ligase (AMP-forming) | ATP + H+ + L-Leucine + tRNA(Leu) => PPi + AMP + L-Leucyl-tRNA | cytosol | 6.1.1.4 | - | -
L-Methionine:tRNAMet ligase (AMP-forming) | ATP + L-Methionine + H+ + tRNA(Met) => PPi + AMP + L-Methionyl-tRNA | cytosol | 6.1.1.10 | - | -
L-Phenylalanine:tRNA(Ala) ligase (AMP-forming) | ATP + L-Phenylalanine + H+ + tRNA(Phe) => PPi + AMP + L-Phenylalanyl-tRNA(Phe) | cytosol | 6.1.1.20 | - | -
L-Proline:tRNA(Pro) ligase (AMP-forming) | ATP + H+ + L-Proline + tRNA(Pro) => PPi + AMP + L-Prolyl-tRNA(Pro) | cytosol | 6.1.1.15 | - | -
L-Serine:tRNA(Ser) ligase (AMP-forming) | ATP + L-Serine + tRNA(Ser) => PPi + AMP + L-Seryl-tRNA(Ser) | cytosol | 6.1.1.11 | - | -
L-Threonine:tRNA(Thr) ligase (AMP-forming) | ATP + L-Threonine + tRNA(Thr) => PPi + AMP + L-Threonyl-tRNA(Thr) | cytosol | 6.1.1.3 | - | -
L-Tryptophan -tRNA(Trp) ligase (AMP-forming) | ATP + L-Tryptophan + H+ + tRNA(Trp) => PPi + AMP + L-Tryptophanyl-tRNA(Trp) | cytosol | 6.1.1.2 | - | -
L-Valine:tRNAVal ligase (AMP-forming) | ATP + H+ + L-Valine + tRNA(Val) => PPi + AMP + L-Valyl-tRNA(Val) | cytosol | 6.1.1.9 | - | -
L-Aspartate:tRNA(Asp) ligase (AMP-forming) | ATP + L-Aspartate + H+ + tRNA(Asp) => PPi + AMP + L-Aspartyl-tRNA(Asp) | cytosol | 6.1.1.12, 6.1.1.23 | - | -

Subsystem: Aminoacyl-tRNA biosynthesis